One subsystem of blankName (saracardoso/Metabolic_Models), a genome-scale metabolic model of Homo sapiens: 12 reactions and 6 genes.

1. MAR02281, EC 1.14.19.1
   H+ + myristoyl-CoA + NADPH + O2 => (9E)-tetradecenoyl-CoA + 2 H2O + NADP+  (cytosol)
   Genes: SCD or SCD5 Closed in the default model.

2. MAR02282, EC 1.14.19.1
   H+ + myristoyl-CoA + NADPH + O2 => (7Z)-tetradecenoyl-CoA + 2 H2O + NADP+  (cytosol)
   Genes: SCD or SCD5

3. MAR02284, EC 1.14.19.1
   H+ + myristoyl-CoA + NADPH + O2 => 5-tetradecenoyl-CoA + 2 H2O + NADP+  (cytosol)
   Genes: SCD or SCD5

4. MAR02286, EC 1.14.19.1
   H+ + NADPH + O2 + palmitoyl-CoA => 2 H2O + NADP+ + palmitoleoyl-CoA  (cytosol)
   Genes: SCD or SCD5 Closed in the default model.

5. MAR02287, EC 1.14.19.1
   H+ + NADPH + O2 + palmitoyl-CoA => 7-hexadecenoyl-CoA + 2 H2O + NADP+  (cytosol)
   Genes: SCD or SCD5 Closed in the default model.

6. MAR02292, EC 1.14.19.1
   H+ + NADPH + O2 + stearoyl-CoA => (13Z)-octadecenoyl-CoA + 2 H2O + NADP+  (cytosol)
   Genes: SCD or SCD5 Closed in the default model.

7. MAR02293, EC 1.14.19.1
   H+ + NADPH + O2 + stearoyl-CoA => cis-vaccenoyl-CoA + 2 H2O + NADP+  (cytosol)
   Genes: SCD or SCD5

8. MAR02294, EC 1.14.19.1
   H+ + NADPH + O2 + stearoyl-CoA => 2 H2O + NADP+ + oleoyl-CoA  (cytosol)
   Genes: SCD or SCD5 or FADS6 Closed in the default model.

9. MAR02359, EC 1.14.19.-
   H+ + NADPH + O2 + oleoyl-CoA => (6Z,9Z)-octadecadienoyl-CoA + 2 H2O + NADP+  (cytosol)
   Genes: FADS2 or FADS1 or FADS3 Closed in the default model.

10. MAR02295, EC 1.14.19.1
   H+ + NADPH + O2 + stearoyl-CoA => (9E)-octadecenoyl-CoA + 2 H2O + NADP+  (cytosol)
   Genes: SCD or SCD5 Closed in the default model.

11. MAR02296, EC 1.14.19.1
   H+ + NADPH + O2 + stearoyl-CoA => (7Z)-octadecenoyl-CoA + 2 H2O + NADP+  (cytosol)
   Genes: SCD or SCD5

12. MAR02365, EC 1.14.19.-
   (8Z,11Z)-eicosadienoyl-CoA + H+ + NADPH + O2 => (5Z,8Z,11Z)-eicosatrienoyl-CoA + 2 H2O + NADP+  (cytosol)
   Genes: FADS2 or FADS1 or FADS3

Genes: SCD, SCD5, FADS6, FADS2, FADS1, FADS3

Subsystem: Fatty acid desaturation (even-chain)